One subsystem of AGORA 1.03 Prevotella bryantii B14, a genome-scale metabolic model of Prevotella bryantii B14: 17 reactions and 21 genes.

reaction | equation | compartment | EC | gene rule | PMID
Methyltransferase | 5 Methyltetrahydropteroyltri L glutamate + S-Adenosyl-L-homocysteine + H+ <-> S-Adenosyl-L-methionine + Tetrahydropteroyltri L glutamate | cytosol | - | g.3220.peg.1183 | -
S-adenosylhomocysteine nucleosidase reversible | S-Adenosyl-L-homocysteine + H2O <-> Adenine + S-Ribosyl-L-homocysteine | cytosol | 3.2.2.9 | (g.3220.peg.752) and (g.3220.peg.752) | -
S-ribosylhomocysteine cleavage enzyme | S-Ribosyl-L-homocysteine -> 4,5-dihydroxy-2,3-pentanedione + L-homocysteine | cytosol | 4.4.1.21 | g.3220.peg.1213 | -
O-Acetyl-L-homoserine acetate-lyase | O-Acetyl-L-homoserine + Reduced thioredoxin + thiosulfate(2-) <-> acetate + H+ + L-homocysteine + Sulfite + Oxidized thioredoxin | cytosol | - | 752555.5.peg.1938 or 752555.5.peg.887 | -
cysteine synthase (Thiosulfate) | O-Acetyl-L-serine + Reduced thioredoxin + thiosulfate(2-) <-> acetate + L-cysteine + H+ + Sulfite + Oxidized thioredoxin | cytosol | - | 752555.5.peg.680 or 752555.5.peg.888 | -
Cystathionine Beta-Synthase | L-homocysteine + L-serine -> L-cystathionine + H2O | cytosol | 4.2.1.22 | - | -
Cystathionine G-Lyase | L-cystathionine + H2O -> 2-Oxobutanoate + L-cysteine + Ammonium | cytosol | 4.4.1.1 | - | -
Methionine Synthase | 5-Methyltetrahydrofolate + L-homocysteine -> H+ + L-methionine + 5,6,7,8-Tetrahydrofolate | cytosol | 2.1.1.13 | 752555.5.peg.1431 or 752555.5.peg.1884 or 752555.5.peg.737 | -
Methionine Adenosyltransferase | ATP + H2O + L-methionine -> S-Adenosyl-L-methionine + phosphate + Diphosphate | cytosol | 2.5.1.6 | g.3220.peg.165 | -
5 methyltetrahydropteroyltriglutamate homocysteine S methyltransferase | 5 Methyltetrahydropteroyltri L glutamate + L-homocysteine -> L-methionine + Tetrahydropteroyltri L glutamate | cytosol | - | 752555.5.peg.277 | -
O-acetylhomoserine (thiol)-lyase | O-Acetyl-L-homoserine + Hydrogen sulfide -> acetate + H+ + L-homocysteine | cytosol | 2.5.1.49 | 752555.5.peg.1938 or 752555.5.peg.887 | -
homoserine O-succinyltransferase | L-homoserine + Succinyl-CoA -> CoA + O-Succinyl-L-homoserine | cytosol | 2.3.1.46 | 752555.5.peg.2147 | -
O-succinylhomoserine lyase (H2S), irreversible | Hydrogen sulfide + O-Succinyl-L-homoserine -> H+ + L-homocysteine + Succinate | cytosol | 2.5.1.-, 2.5.1.48 | g.3220.peg.2622 or g.3220.peg.1333 | -
RE3009C | Phosphoadenosine phosphosulfate + Reduced thioredoxin -> 2 H+ + adenosine 3,5-bismonophosphate(4-) + Sulfite + Oxidized thioredoxin | cytosol | - | (g.3220.peg.2600 or g.3220.peg.2141) and (g.3220.peg.2141) | -
Serine acetyltransferase (EC 2.3.1.30) | Acetyl-CoA + L-serine -> O-Acetyl-L-serine + CoA | cytosol | - | 752555.5.peg.178 or 752555.5.peg.228 | -
cysteine synthase | O-Acetyl-L-serine + Hydrogen sulfide -> acetate + L-cysteine + H+ | cytosol | 2.5.1.47, 2.5.1.65 | 752555.5.peg.680 or 752555.5.peg.888 | -
L-Serine Ammonia-Lyase Ec:4.3.1.17 | L-serine -> Ammonium + pyruvate | cytosol | - | g.3220.peg.2018 or g.3220.peg.2705 | -

Genes: g.3220.peg.1183, g.3220.peg.752, 752555.5.peg.1938, 752555.5.peg.887, 752555.5.peg.680, 752555.5.peg.888, 752555.5.peg.2147, g.3220.peg.165, 752555.5.peg.1431, 752555.5.peg.1884, 752555.5.peg.737, 752555.5.peg.277, g.3220.peg.2600, g.3220.peg.2141, g.3220.peg.1213, 752555.5.peg.178, 752555.5.peg.228, g.3220.peg.2622, g.3220.peg.1333, g.3220.peg.2018, g.3220.peg.2705

Subsystem: Methionine and cysteine metabolism